A KEGG organism pathway
Organism: Klebsiella pneumoniae JM45 (Prokaryotes > Bacteria > Enterobacteria > Klebsiella)
Derived from the reference map by orthology, which does not show that the pathway is active here.

Reaction sequence 1 (genes listed for only part of it)
1) Toluene => Benzyl alcohol. Reaction R02550. No gene is listed for this step.
2) Benzyl alcohol => Benzaldehyde. Benzyl alcohol + NAD+ <=> Benzaldehyde + NADH + H+ (R01763, EC 1.1.1.90). Catalysed by aryl-alcohol dehydrogenase: N559_2342.
3) Benzaldehyde => Benzoate. Benzaldehyde + NAD+ + H2O <=> Benzoate + NADH + H+ (R01419, EC 1.2.1.28). Catalysed by benzaldehyde dehydrogenase (NAD): N559_2369.

Further reactions
* 3-Hydroxybenzaldehyde => 3-Hydroxybenzoate. 3-Hydroxybenzaldehyde + NAD+ + H2O <=> 3-Hydroxybenzoate + NADH + H+ (R07667, EC 1.2.1.28). Catalysed by benzaldehyde dehydrogenase (NAD): N559_2369.
* 4-Hydroxybenzaldehyde => 4-Hydroxybenzoate. 4-Hydroxybenzaldehyde + NAD+ + H2O <=> 4-Hydroxybenzoate + NADH + H+ (R01293, EC 1.2.1.28). Catalysed by benzaldehyde dehydrogenase (NAD): N559_2369.
* 4-Methylcatechol => 3-Methyl-cis,cis-hexadienedioate. 4-Methylcatechol + Oxygen <=> 3-Methyl-cis,cis-hexadienedioate (R05299, EC 1.13.11.1). Catalysed by catechol 1,2-dioxygenase: N559_2417.
* 3-Methyl-cis,cis-hexadienedioate => 4-Methylmuconolactone. 4-Methylmuconolactone <=> 3-Methyl-cis,cis-hexadienedioate (R05300, EC 5.5.1.1). Catalysed by muconate cycloisomerase: N559_2415.
* 3-Methyl-cis,cis-hexadienedioate <=> 3-Methylmuconolactone (R09229, EC 5.5.1.1). Catalysed by muconate cycloisomerase: N559_2415.
* 3-Chloro-2-methyldienelactone => 3-Chloro-2-methylmaleylacetate. 3-Chloro-2-methyldienelactone + H2O <=> 3-Chloro-2-methylmaleylacetate (R09220, EC 3.1.1.45). Catalysed by carboxymethylenebutenolidase: N559_0760, N559_4963.
* 2-Chloro-5-methyl-cis-dienelactone => 2-Chloro-5-methylmaleylacetate. 2-Chloro-5-methyl-cis-dienelactone + H2O <=> 2-Chloro-5-methylmaleylacetate (R09222, EC 3.1.1.45). Catalysed by carboxymethylenebutenolidase: N559_0760, N559_4963.

This pathway is Toluene degradation - Klebsiella pneumoniae JM45.
KEGG pathway kpj00623
Class: Metabolism > Xenobiotics biodegradation and metabolism
